SRR22360830_bin.16 (ParkinsonLab/Chicken_microbiome): L-tryptophan degradation VI (via tryptamine)
Organism: an organism or community that the file does not name
18 reactions and 1 gene.

1. Tryptamine:oxygen oxidoreductase(deaminating)(flavin-containing), EC 1.4.3.21, 1.4.3.4, 1.4.3.9
   H2O + O2 + Tryptamine -> NH3 + H2O2 + Indoleacetaldehyde  (cytosol)
   Genes: k141_84516_6774_5608

2. Tyramine:oxygen oxidoreductase(deaminating)(flavin-containing), EC 1.4.3.21, 1.4.3.4, 1.4.3.9
   H2O + O2 + Tyramine -> NH3 + H2O2 + 4-Hydroxyphenylacetaldehyde  (cytosol)
   Genes: k141_84516_6774_5608

3. Aminoacetone:oxygen oxidoreductase(deaminating)(flavin-containing), EC 1.4.3.21, 1.4.3.4, 1.4.3.9
   H2O + O2 + Aminoacetone -> NH3 + H2O2 + 2-Oxopropanal  (cytosol)
   Genes: k141_84516_6774_5608

4. 4-[(1R)-2-Amino-1-hydroxyethyl]-1,2-benzenediol:oxygen oxidoreductase(deaminating)(flavin-containing), EC 1.4.3.21, 1.4.3.4, 1.4.3.9
   H2O + O2 + Arterenol -> NH3 + H2O2 + 3,4-Dihydroxymandelaldehyde  (cytosol)
   Genes: k141_84516_6774_5608

5. Phenethylamine:oxygen oxidoreductase (deaminating), EC 1.4.3.21, 1.4.3.4, 1.4.3.9
   H2O + O2 + Phenethylamine -> NH3 + H2O2 + alpha-Tolualdehyde  (cytosol)
   Genes: k141_84516_6774_5608

6. 5-Hydroxytryptamine:oxygen oxidoreductase(deaminating)(flavin-containing), EC 1.4.3.21, 1.4.3.4, 1.4.3.9
   H2O + O2 + Serotonin -> NH3 + H2O2 + 5-Hydroxyindoleacetaldehyde  (cytosol)
   Genes: k141_84516_6774_5608

7. 4-[(1R)-1-Hydroxy-2-(methylamino)ethyl]-1,2-benzenediol:oxygen oxidoreductase(deaminating)(flavin-containing), EC 1.4.3.21, 1.4.3.4, 1.4.3.9
   H2O + O2 + L-Adrenaline -> H2O2 + 3,4-Dihydroxymandelaldehyde + Methanamine  (cytosol)
   Genes: k141_84516_6774_5608

8. N-Acetylputrescine:oxygen oxidoreductase(deaminating)(flavin-containing), EC 1.4.3.21, 1.4.3.4, 1.4.3.9
   H2O + O2 + N-Acetylputrescine -> NH3 + H2O2 + N4-Acetylaminobutanal  (cytosol)
   Genes: k141_84516_6774_5608

9. 4-(2-Aminoethyl)-1,2-benzenediol:oxygen oxidoreductase(deaminating)(flavin-containing), EC 1.4.3.21, 1.4.3.4, 1.4.3.9
   H2O + O2 + Dopamine -> NH3 + H2O2 + Protocatechuatealdehyde  (cytosol)
   Genes: k141_84516_6774_5608

10. N-Methylhistamine:oxygen oxidoreductase (deaminating) (copper-containing), EC 1.4.3.21, 1.4.3.4, 1.4.3.9
   H2O + O2 + 3-Methylhistamine -> NH3 + H2O2 + Methylimidazoleacetaldehyde  (cytosol)
   Genes: k141_84516_6774_5608

11. 3-Methoxytyramine:oxygen oxidoreductase (deaminating) (copper-containing), EC 1.4.3.21, 1.4.3.4, 1.4.3.9
   H2O + O2 + 3-Methoxytyramine -> NH3 + H2O2 + 3-Methoxy-4-hydroxyphenylacetaldehyde  (cytosol)
   Genes: k141_84516_6774_5608

12. L-Normetanephrine:oxygen oxidoreductase (deaminating) (copper-containing), EC 1.4.3.21, 1.4.3.4, 1.4.3.9
   H2O + O2 + L-Normetanephrine -> NH3 + H2O2 + 3-Methoxy-4-hydroxyphenylglycolaldehyde  (cytosol)
   Genes: k141_84516_6774_5608

13. L-Metanephrine:oxygen oxidoreductase (deaminating) (flavin-containing), EC 1.4.3.21, 1.4.3.4, 1.4.3.9
   H2O + O2 + L-Metanephrine -> H2O2 + Methanamine + 3-Methoxy-4-hydroxyphenylglycolaldehyde  (cytosol)
   Genes: k141_84516_6774_5608

14. 3-Hydroxykynurenamine:oxygen oxidoreductase(deaminating)(flavin-containing), EC 1.4.3.21, 1.4.3.4, 1.4.3.9
   O2 + 3-Hydroxykynurenamine -> NH3 + H2O2 + Quinoline-4,8-diol  (cytosol)
   Genes: k141_84516_6774_5608

15. 5-Hydroxykynurenamine:oxygen oxidoreductase(deaminating)(flavin-containing), EC 1.4.3.21, 1.4.3.4, 1.4.3.9
   O2 + 5-Hydroxykynurenamine -> NH3 + H2O2 + Quinoline-4,6-diol  (cytosol)
   Genes: k141_84516_6774_5608

16. didemethylcitalopram:oxygen oxidoreductase(deaminating)(flavin-containing), EC 1.4.3.21, 1.4.3.4, 1.4.3.9
   H2O + O2 + Didemethylcitalopram -> NH3 + H2O2 + Citalopram aldehyde  (cytosol)
   Genes: k141_84516_6774_5608

17. Citalopram:oxygen oxidoreductase(deaminating)(flavin-containing), EC 1.4.3.21, 1.4.3.4, 1.4.3.9
   H2O + O2 + Citalopram -> H2O2 + Citalopram aldehyde + (CH3)2NH  (cytosol)
   Genes: k141_84516_6774_5608

18. Demethylcitalopram:oxygen oxidoreductase(deaminating)(flavin-containing), EC 1.4.3.21, 1.4.3.4, 1.4.3.9
   H2O + O2 + Demethylcitalopram -> H2O2 + Methanamine + Citalopram aldehyde  (cytosol)
   Genes: k141_84516_6774_5608